One subsystem of AGORA2 Salmonella enterica subsp enterica serovar Agona str 66 F 99, a genome-scale metabolic model of Salmonella enterica subsp enterica serovar Agona str 66 F 99, version 2.01: 5 reactions and 6 genes.

reaction | equation | compartment | EC | gene rule | PMID
Dimethylallyltranstransferase | Dimethylallyl diphosphate + Isopentenyl diphosphate => Geranyl diphosphate + Diphosphate | cytosol | 2.5.1.1 | unknown gene and (WP_000348074.1 or SA66_RS10180) and unknown gene and (WP_001047354.1 or SA66_RS03680) | -
Geranyltranstransferase | Geranyl diphosphate + Isopentenyl diphosphate => Farnesyl diphosphate + Diphosphate | cytosol | 2.5.1.10 | ((SA66_RS03680 or WP_001047354.1) and (WP_000348074.1 or SA66_RS10180) and unknown genes or (SA66_RS10180 or WP_000348074.1) | -
Farnesyltranstransferase | Farnesyl diphosphate + Isopentenyl diphosphate => 2-trans,6-trans,10-trans-geranylgeranyl diphosphate(3-) + Diphosphate | cytosol | 2.5.1.29 | SA66_RS03680 or WP_001047354.1 | -
Farnesyltranstransferase (Trans, Trans, Cis-Geranylgeranyl Diphosphate-Generating) | Farnesyl diphosphate + Isopentenyl diphosphate => Diphosphate + trans,trans,cis-Geranylgeranyl diphosphate | cytosol | 2.5.1.- | SA66_RS20365 | -
Squalene epoxidase (nad[c]) | proton + Nicotinamide adenine dinucleotide - reduced + O2 + squalene => (S)-2,3-epoxysqualene + Water + Nicotinamide adenine dinucleotide | cytosol | - | WP_000826828.1 | -

Subsystem: Cholesterol metabolism